One subsystem of Path2Models BMID000000142385, a genome-scale metabolic model of Ketogulonicigenium vulgare (strain WSH-001): 6 reactions and 6 genes.
The model assigns no subsystems; reactions are grouped by the KEGG pathway of their KEGG reaction, so a group may be only a fragment of its pathway. Arrows are two-way because the pipeline did not curate directions.

1. 7,8-dihydropteroate:L-glutamate ligase (ADP-forming), EC 6.3.2.12, 6.3.2.17
   H(+) + dihydrofolate(2-) + ADP + phosphate <-> ATP + L-glutamate + 7,8-dihydropteroate  (intracellular)
   Genes: KVU_0043
   KEGG R02237

2. Tetrahydrofolyl-[Glu](n):L-glutamate gamma-ligase (ADP-forming), EC 6.3.2.17
   Tetrahydrofolyl-[Glu](n) + ATP + L-glutamate <-> Tetrahydrofolyl-[Glu](n) + ADP + phosphate  (intracellular)
   Genes: KVU_0043
   KEGG R04241

3. Tetrahydrofolate:L-glutamate gamma-ligase (ADP-forming), EC 6.3.2.17
   ATP + (6S)-5,6,7,8-tetrahydrofolate + L-glutamate <-> a tetrahydrofolate-glutamate + ADP + phosphate  (intracellular)
   Genes: KVU_0043
   KEGG R00942

4. 2-Amino-4-hydroxy-6-(erythro-1,2,3-trihydroxypropyl) dihydropteridine triphosphate phosphohydrolase (alkaline optimum), EC 3.1.3.1
   3 H2O + 7,8-dihydroneopterin 3'-triphosphate(4-) <-> 2 H(+) + 3 phosphate + 7,8-dihydroneopterin  (intracellular)
   Genes: KVU_2387
   KEGG R04620

5. GTP 8,9-lyase (cyclic pyranopterin monophosphate-forming), EC 4.1.99.18
   H2O + GTP <-> diphosphate(3-) + cyclic pyranopterin monophosphate hydrate  (intracellular)
   Genes: KVU_0606 or KVU_1195
   KEGG R09394

6. R09395
   cyclic pyranopterin monophosphate hydrate + 2 a sulfur acceptor <-> Molybdopterin  (intracellular)
   Genes: KVU_0117 or KVU_0118
   KEGG R09395

Genes: KVU_0043, KVU_2387, KVU_0606, KVU_1195, KVU_0117, KVU_0118

Subsystem: Folate biosynthesis